Cardiolipin Biosynthesis CL(10:0/i-12:0/i-20:0/i-21:0) (SMP0180607, PW182299)

Organism: Homo sapiens
Category: Metabolic

Summary
Cardiolipin (CL) is an important component of the inner mitochondrial membrane where it constitutes about 20% of the total lipid composition. It is essential for the optimal function of numerous enzymes that are involved in mitochondrial energy metabolism (Wikipedia). Cardiolipin biosynthesis occurs mainly in the mitochondria, but there also exists an alternative synthesis route for CDP-diacylglycerol that takes place in the endoplasmic reticulum. This second route may supplement this pathway. All membrane-localized enzymes are coloured dark green in the image. First, dihydroxyacetone phosphate (or glycerone phosphate) from glycolysis is used by the cytosolic enzyme glycerol-3-phosphate dehydrogenase [NAD(+)] to synthesize sn-glycerol 3-phosphate. Second, the mitochondrial outer membrane enzyme glycerol-3-phosphate acyltransferase esterifies an acyl-group to the sn-1 position of sn-glycerol 3-phosphate to form 1-acyl-sn-glycerol 3-phosphate (lysophosphatidic acid or LPA). Third, the enzyme 1-acyl-sn-glycerol-3-phosphate acyltransferase converts LPA into phosphatidic acid (PA or 1,2-diacyl-sn-glycerol 3-phosphate) by esterifying an acyl-group to the sn-2 position of the glycerol backbone. PA is then transferred to the inner mitochondrial membrane to continue cardiolipin synthesis. Fourth, magnesium-dependent phosphatidate cytidylyltransferase catalyzes the conversion of PA into CDP-diacylglycerol. Fifth, CDP-diacylglycerol--glycerol-3-phosphate 3-phosphatidyltransferase synthesizes phosphatidylglycerophosphate (PGP). Sixth, phosphatidylglycerophosphatase and protein-tyrosine phosphatase dephosphorylates PGP to form phosphatidylglycerol (PG). Last, cardiolipin synthase catalyzes the synthesis of cardiolipin by transferring a phosphatidyl group from a second CDP-diacylglycerol to PG. It requires a divalent metal cation cofactor.

Reactions among these elements
1. Dihydroxyacetone phosphate + NADH => Glycerol 3-phosphate + NAD; enzyme: Glycerol-3-phosphate dehydrogenase [NAD(+)], cytoplasmic (GPD1)
2. Decanoyl-CoA + Glycerol 3-phosphate => Coenzyme A + LysoPA(10:0/0:0); enzyme: Glycerol-3-phosphate acyltransferase (GPAM), glycerol-3-phosphate acyltransferase
3. LysoPA(10:0/0:0) + Isododecanoyl-CoA => Coenzyme A + PA(10:0/i-12:0); enzyme: 1-Acyl-sn-glycerol-3-phosphate acyltransferase epsilon

Proteins
Glycerol-3-phosphate dehydrogenase [NAD(+)], cytoplasmic (GPD1, P21695); 1-Acyl-sn-glycerol-3-phosphate acyltransferase epsilon (AGPAT5, Q9NUQ2); Phosphatidate cytidylyltransferase 2 (CDS2, O95674); CDP-diacylglycerol--glycerol-3-phosphate 3-phosphatidyltransferase, mitochondrial (PGS1, Q32NB8); Phosphatidylglycerophosphatase and protein-tyrosine phosphatase 1 (PTPMT1, Q8WUK0); Cardiolipin synthase (CRLS1, Q9UJA2); Glycerol-3-phosphate acyltransferase

Genes in the diagram
GPAM

Metabolites
CDP-DG(i-20:0/i-21:0); Coenzyme A; Cytidine monophosphate; Cytidine triphosphate; Decanoyl-CoA; Dihydroxyacetone phosphate; Glycerol 3-phosphate; Hydrogen Ion; Isododecanoyl-CoA; LysoPA(10:0/0:0); NAD; NADH; PA(10:0/i-12:0); PG(16:0/16:0); Phosphate; Pyrophosphate; Water

References
PMID 16678169, PMID 21173190, PMID 22409430, PMID 16460752, PMID 24549054, PMID 7772607, PMID 14702039, PMID 17974005